Protein export - Paenibacillus polymyxa SC2
KEGG pathway ppm03060
Organism: Paenibacillus polymyxa SC2 (Prokaryotes > Bacteria > Bacilli > Paenibacillus)
Genes are placed on KEGG's reference pathway by orthology. The organism may not use every step.
Class: Genetic Information Processing > Folding, sorting and degradation

Genes
secY (PPSC2_22335): preprotein translocase subunit SecY [K03076]
secE (PPSC2_22510): preprotein translocase subunit SecE [K03073]
secG (PPSC2_00975): preprotein translocase subunit SecG [K03075]
secD (PPSC2_19175): secD [K03072]
yajC (PPSC2_19200): preprotein translocase subunit YajC [K03210]
yqjG (PPSC2_11445): OxaA precursor [K03217]
oxaA (PPSC2_25510): membrane protein [K03217]
secA1 (PPSC2_07650): preprotein translocase subunit SecA [K03070; EC 7.4.2.8]
secA3 (PPSC2_22950): preprotein translocase subunit SecA [K03070; EC 7.4.2.8]
ffH (PPSC2_09715): signal recognition particle [K03106; EC 3.6.5.4]
ftsY (PPSC2_09700): cell division protein FtsY [K03110]
tatB (PPSC2_06110): translocase [K03116]
tatC (PPSC2_06115): preprotein translocase subunit TatC [K03118]
sipS1 (PPSC2_03935): signal peptidase I [K03100; EC 3.4.21.89]
sipS3 (PPSC2_09745): signal peptidase I [K03100; EC 3.4.21.89]
sipM (PPSC2_24520): signal peptidase I [K03100; EC 3.4.21.89]
PPSC2_27470: hypothetical protein [K03100; EC 3.4.21.89]
PPSC2_27830: signal peptidase [K03100; EC 3.4.21.89]
lspA (PPSC2_16510): signal peptidase II [K03101; EC 3.4.23.36]
